# Cardiolipin Biosynthesis CL(8:0/8:0/12:0/25:0) (SMP0345476)

Organism: Mus musculus
Category: Metabolite Pathway / Metabolic

## Description
Cardiolipin (CL) is an important component of the inner mitochondrial membrane where it constitutes about 20% of the total lipid composition. It is essential for the optimal function of numerous enzymes that are involved in mitochondrial energy metabolism (Wikipedia). Cardiolipin biosynthesis occurs mainly in the mitochondria, but there also exists an alternative synthesis route for CDP-diacylglycerol that takes place in the endoplasmic reticulum. This second route may supplement this pathway. All membrane-localized enzymes are coloured dark green in the image. First, dihydroxyacetone phosphate (or glycerone phosphate) from glycolysis is used by the cytosolic enzyme glycerol-3-phosphate dehydrogenase [NAD(+)] to synthesize sn-glycerol 3-phosphate. Second, the mitochondrial outer membrane enzyme glycerol-3-phosphate acyltransferase esterifies an acyl-group to the sn-1 position of sn-glycerol 3-phosphate to form 1-acyl-sn-glycerol 3-phosphate (lysophosphatidic acid or LPA). Third, the enzyme 1-acyl-sn-glycerol-3-phosphate acyltransferase converts LPA into phosphatidic acid (PA or 1,2-diacyl-sn-glycerol 3-phosphate) by esterifying an acyl-group to the sn-2 position of the glycerol backbone. PA is then transferred to the inner mitochondrial membrane to continue cardiolipin synthesis. Fourth, magnesium-dependent phosphatidate cytidylyltransferase catalyzes the conversion of PA into CDP-diacylglycerol. Fifth, CDP-diacylglycerol--glycerol-3-phosphate 3-phosphatidyltransferase synthesizes phosphatidylglycerophosphate (PGP). Sixth, phosphatidylglycerophosphatase and protein-tyrosine phosphatase dephosphorylates PGP to form phosphatidylglycerol (PG). Last, cardiolipin synthase catalyzes the synthesis of cardiolipin by transferring a phosphatidyl group from a second CDP-diacylglycerol to PG. It requires a divalent metal cation cofactor.

## Proteins
Glycerol-3-phosphate dehydrogenase [NAD(+)], cytoplasmic (Gpd1, P13707); Glycerol-3-phosphate dehydrogenase [NAD(+)], cytoplasmic (Gpd1, Q5DTS5); 1-Acyl-sn-glycerol-3-phosphate acyltransferase epsilon (Agpat5, Q9D1E8); 1-acyl-sn-glycerol-3-phosphate acyltransferase epsilon (Agpat5, Q8CGN6); Phosphatidate cytidylyltransferase 2 (Cds2, Q99L43); Phosphatidate cytidylyltransferase 2 (Cds2, Q6NSU1); CDP-diacylglycerol--glycerol-3-phosphate 3-phosphatidyltransferase, mitochondrial (Pgs1, Q8BHF7); CDP-diacylglycerol--glycerol-3-phosphate 3-phosphatidyltransferase, mitochondrial (Pgs1, Q8R4R7); Phosphatidylglycerophosphatase and protein-tyrosine phosphatase 1 (Ptpmt1, Q66GT5); Phosphatidylglycerophosphatase and protein-tyrosine phosphatase 1 (Ptpmt1, Q9D622); Glycerol-3-phosphate acyltransferase; Cardiolipin synthase

## Genes in the diagram
Gpam, Crls1

## Metabolites
Coenzyme A; Cytidine monophosphate; Cytidine triphosphate; Dihydroxyacetone phosphate; Glycerol 3-phosphate; Hydrogen Ion; LysoPA(8:0/0:0); NAD; NADH; Octanoyl-CoA; PA(8:0/8:0); PG(16:0/16:0); Phosphate; Pyrophosphate; Water

## Reactions among these elements
1. Dihydroxyacetone phosphate + NADH => Glycerol 3-phosphate + NAD; catalyst: Glycerol-3-phosphate dehydrogenase [NAD(+)], cytoplasmic (Gpd1)
2. Octanoyl-CoA + Glycerol 3-phosphate => Coenzyme A + LysoPA(8:0/0:0); catalyst: Glycerol-3-phosphate acyltransferase (Gpam)
3. LysoPA(8:0/0:0) + Octanoyl-CoA => Coenzyme A + PA(8:0/8:0); catalyst: 1-Acyl-sn-glycerol-3-phosphate acyltransferase epsilon

## References
PMID 3027100, PMID 3755721, PMID 3015943, PMID 1721057, PMID 16682971, PMID 16141072